Cardiolipin Biosynthesis CL(8:0/12:0/15:0/24:0) (SMP0668061)

Organism: Rattus norvegicus
Category: Metabolite Pathway / Metabolic
Propagated by homology from SMP0227085

Summary:
Cardiolipin (CL) is an important component of the inner mitochondrial membrane where it constitutes about 20% of the total lipid composition. It is essential for the optimal function of numerous enzymes that are involved in mitochondrial energy metabolism (Wikipedia). Cardiolipin biosynthesis occurs mainly in the mitochondria, but there also exists an alternative synthesis route for CDP-diacylglycerol that takes place in the endoplasmic reticulum. This second route may supplement this pathway. All membrane-localized enzymes are coloured dark green in the image. First, dihydroxyacetone phosphate (or glycerone phosphate) from glycolysis is used by the cytosolic enzyme glycerol-3-phosphate dehydrogenase [NAD(+)] to synthesize sn-glycerol 3-phosphate. Second, the mitochondrial outer membrane enzyme glycerol-3-phosphate acyltransferase esterifies an acyl-group to the sn-1 position of sn-glycerol 3-phosphate to form 1-acyl-sn-glycerol 3-phosphate (lysophosphatidic acid or LPA). Third, the enzyme 1-acyl-sn-glycerol-3-phosphate acyltransferase converts LPA into phosphatidic acid (PA or 1,2-diacyl-sn-glycerol 3-phosphate) by esterifying an acyl-group to the sn-2 position of the glycerol backbone. PA is then transferred to the inner mitochondrial membrane to continue cardiolipin synthesis. Fourth, magnesium-dependent phosphatidate cytidylyltransferase catalyzes the conversion of PA into CDP-diacylglycerol. Fifth, CDP-diacylglycerol--glycerol-3-phosphate 3-phosphatidyltransferase synthesizes phosphatidylglycerophosphate (PGP). Sixth, phosphatidylglycerophosphatase and protein-tyrosine phosphatase dephosphorylates PGP to form phosphatidylglycerol (PG). Last, cardiolipin synthase catalyzes the synthesis of cardiolipin by transferring a phosphatidyl group from a second CDP-diacylglycerol to PG. It requires a divalent metal cation cofactor.

References:
PMID 15057822, PMID 22673903, PMID 15489334, PMID 15632090